One subsystem of iML1515 merged with rp_004_0005 (brsynth/dAMN-main-release), a genome-scale metabolic model of Escherichia coli str. K-12 substr. MG1655: 16 reactions and 37 genes.
The model file names no subsystems; reactions are grouped by the subsystem or pathway that their identifiers have in BiGG, VMH, KEGG or MetaCyc, so a group may be only a fragment of its pathway.

reaction | equation | compartment | EC | gene rule | PMID
Oxaloacetate decarboxylase | H+ + Oxaloacetate -> CO2 + Pyruvate | cytosol | 4.1.1.3, 1.1.1.38, 1.1.1.40 | eda | -
Pyruvate formate lyase | Coenzyme A + Pyruvate -> Acetyl-CoA + Formate | cytosol | 2.3.1.54 | (pflA and pflB) or (pflA and tdcE) or (pflD and pflC) or (pflA and pflB and grcA) | -
Phosphotransacetylase | Acetyl-CoA + Phosphate -> Acetyl phosphate + Coenzyme A | cytosol | 2.3.1.8 | pta or eutD | -
Phosphotransacetylase | Acetyl phosphate + Coenzyme A -> Acetyl-CoA + Phosphate | cytosol | 2.3.1.8 | - | -
Acetaldehyde dehydrogenase (acetylating) | Acetyl-CoA + H+ + Nicotinamide adenine dinucleotide - reduced -> Acetaldehyde + Coenzyme A + Nicotinamide adenine dinucleotide | cytosol | 1.2.1.10 | - | -
Acetaldehyde dehydrogenase (acetylating) | Acetaldehyde + Coenzyme A + Nicotinamide adenine dinucleotide -> Acetyl-CoA + H+ + Nicotinamide adenine dinucleotide - reduced | cytosol | 1.2.1.10 | mhpF or adhE | -
Pyruvate synthase | Acetyl-CoA + CO2 + 2 Flavodoxin reduced + H+ -> Coenzyme A + 2 Flavodoxin semi oxidized + Pyruvate | cytosol | - | - | -
Pyruvate synthase | Coenzyme A + 2 Flavodoxin semi oxidized + Pyruvate -> Acetyl-CoA + CO2 + 2 Flavodoxin reduced + H+ | cytosol | - | (ydbK and fldA) or (ydbK and fldB) | -
D-lactate dehydrogenase | H+ + Nicotinamide adenine dinucleotide - reduced + Pyruvate -> D-Lactate + Nicotinamide adenine dinucleotide | cytosol | 1.1.1.28 | - | -
D-lactate dehydrogenase | D-Lactate + Nicotinamide adenine dinucleotide -> H+ + Nicotinamide adenine dinucleotide - reduced + Pyruvate | cytosol | 1.1.1.28 | ldhA | -
Alcohol dehydrogenase (ethanol) | Acetaldehyde + H+ + Nicotinamide adenine dinucleotide - reduced -> Ethanol + Nicotinamide adenine dinucleotide | cytosol | 1.1.1.1, 1.1.1.71 | - | -
Alcohol dehydrogenase (ethanol) | Ethanol + Nicotinamide adenine dinucleotide -> Acetaldehyde + H+ + Nicotinamide adenine dinucleotide - reduced | cytosol | 1.1.1.71, 1.1.1.1 | adhE or adhP | -
Acetate kinase | Acetyl phosphate + ADP -> Acetate + ATP | cytosol | 2.7.2.1, 2.7.2.15 | - | -
Acetyl-CoA synthetase | Acetate + ATP + Coenzyme A -> Acetyl-CoA + AMP + Diphosphate | cytosol | 6.2.1.1 | acs | -
Acetate kinase | Acetate + ATP -> Acetyl phosphate + ADP | cytosol | 2.7.2.15, 2.7.2.1 | ackA or purT or tdcD | -
Formate-hydrogen lyase | Formate + H+ -> CO2 + Hydrogen | cytosol | - | (fdhF and hyfI and hyfG and hyfE and hyfB and hyfC and hyfF and hyfJ and hyfH and hyfD and hyfA) or (fdhF and hycD and hycC and hycB and hycF and hycE and hycG) | - Closed in the default model.

Subsystem: Pyruvate metabolism